Fatty acid biosynthesis in Lactiplantibacillus plantarum
Subsystem of Lactobacillus plantarum strain P62 (Tjmoutinho/Lactobacillus), a genome-scale metabolic model of Lactiplantibacillus plantarum. It holds 18 reactions and 5 genes.
The model file names no subsystems; reactions are grouped by the subsystem or pathway that their identifiers have in BiGG, VMH, KEGG or MetaCyc, so a group may be only a fragment of its pathway.

1. Dodecanoyl-[acyl-carrier protein]:malonyl-CoA C-acyltransferase(decarboxylating, oxoacyl- and enoyl-reducing) (rxn05324_c), EC 1.3.1.9, 2.3.1.86
   NADH + 2 H+ + (2E)-Dodecenoyl-[acp] => NAD + Dodecanoyl-ACP  (cytosol)
   Genes: 1590_._331_._peg_._676

2. dodecanoyl-[acyl-carrier-protein]:malonyl-[acyl-carrier-protein] C-acyltransferase (decarboxylating) (rxn05345_c), EC 2.3.1.179, 2.3.1.180, 2.3.1.41
   Dodecanoyl-ACP + Malonyl-acyl-carrierprotein- => CO2 + 3-oxotetradecanoyl-acp + ACP  (cytosol)
   Genes: (1590_._331_._peg_._1993 or 1590_._331_._peg_._666) and 1590_._331_._peg_._670

3. [Acyl-carrier-protein] acetyltransferase (rxn05458_c)
   CoA + H+ + hexadecanoyl-acp <=> Palmitoyl-CoA + ACP  (cytosol)
   Genes: 1590_._331_._peg_._668

4. Malonyl-CoA:[acyl-carrier-protein] S-malonyltransferase (rxn05465_c), EC 2.3.1.39, 2.3.1.85, 2.3.1.86
   H+ + Malonyl-CoA + ACP <=> CoA + Malonyl-acyl-carrierprotein-  (cytosol)
   Genes: 1590_._331_._peg_._668

5. butyryl-[acyl-carrier protein]:malonyl-[acyl-carrier-protein] C-acyltransferase (decarboxylating) (rxn05346_c), EC 2.3.1.179, 2.3.1.180, 2.3.1.41
   Butyryl-ACP + Malonyl-acyl-carrierprotein- => CO2 + 3-Oxohexanoyl-[acp] + ACP  (cytosol)
   Genes: (1590_._331_._peg_._1993 or 1590_._331_._peg_._666) and 1590_._331_._peg_._670

6. acetyl-CoA:[acyl-carrier-protein] S-acetyltransferase (rxn05349_c), EC 2.3.1.179, 2.3.1.180, 2.3.1.38
   Acetyl-CoA + ACP <=> CoA + Acetyl-ACP  (cytosol)
   Genes: (1590_._331_._peg_._1993 or 1590_._331_._peg_._666) and 1590_._331_._peg_._670

7. Acyl-[acyl-carrier-protein]:malonyl-[acyl-carrier-protein] C-acyltransferase (decarboxylating) (rxn05347_c), EC 2.3.1.179, 2.3.1.180, 2.3.1.41
   Malonyl-acyl-carrierprotein- + Acetyl-ACP => CO2 + Acetoacetyl-ACP + ACP  (cytosol)
   Genes: (1590_._331_._peg_._1993 or 1590_._331_._peg_._666) and 1590_._331_._peg_._670

8. hexanoyl-[acyl-carrier protein]:malonyl-[acyl-carrier-protein] C-acyltransferase (decarboxylating) (rxn05350_c), EC 2.3.1.179, 2.3.1.180, 2.3.1.41
   H+ + Hexanoyl-ACP + Malonyl-acyl-carrierprotein- => CO2 + 3-oxooctanoyl-acp + ACP  (cytosol)
   Genes: (1590_._331_._peg_._1993 or 1590_._331_._peg_._666) and 1590_._331_._peg_._670

9. Decanoyl-[acyl-carrier protein]:malonyl-[acyl-carrier-protein] C-acyltransferase (decarboxylating) (rxn05348_c), EC 2.3.1.179, 2.3.1.180, 2.3.1.41
   Decanoyl-ACP + Malonyl-acyl-carrierprotein- => CO2 + 3-oxododecanoyl-acp + ACP  (cytosol)
   Genes: (1590_._331_._peg_._1993 or 1590_._331_._peg_._666) and 1590_._331_._peg_._670

10. Tetradecanoyl-[acyl-carrier protein]:malonyl-[acyl-carrier-protein] C-acyltransferase (decarboxylating) (rxn05344_c), EC 2.3.1.179, 2.3.1.180, 2.3.1.41
   Myristoyl-ACP + Malonyl-acyl-carrierprotein- => CO2 + 3-oxohexadecanoyl-acp + ACP  (cytosol)
   Genes: (1590_._331_._peg_._1993 or 1590_._331_._peg_._666) and 1590_._331_._peg_._670

11. Octanoyl-[acyl-carrier protein]:malonyl-[acyl-carrier-protein] C-acyltransferase (decarboxylating) (rxn05343_c), EC 2.3.1.179, 2.3.1.180, 2.3.1.41
   Octanoyl-ACP + Malonyl-acyl-carrierprotein- => CO2 + 3-oxodecanoyl-acp + ACP  (cytosol)
   Genes: (1590_._331_._peg_._1993 or 1590_._331_._peg_._666) and 1590_._331_._peg_._670

12. Decanoyl-[acyl-carrier protein]:malonyl-CoA C-acyltransferase(decarboxylating, oxoacyl- and enoyl-reducing) (rxn05327_c), EC 1.3.1.9, 2.3.1.86
   NADH + 2 H+ + (2E)-Decenoyl-[acp] => NAD + Decanoyl-ACP  (cytosol)
   Genes: 1590_._331_._peg_._676

13. Butyryl-[acyl-carrier protein]:malonyl-CoA C-acyltransferase(decarboxylating, oxoacyl- and enoyl-reducing) (rxn05322_c), EC 1.3.1.9, 2.3.1.86
   NADH + 2 H+ + But-2-enoyl-[acyl-carrier protein] => NAD + Butyryl-ACP  (cytosol)
   Genes: 1590_._331_._peg_._676

14. rxn07579 (rxn07579_c), EC 1.3.1.-, 1.3.1.9
   NADH + H+ + (2E)-Octadecenoyl-[acp] <=> NAD + Stearoyl-[acyl-carrier protein]  (cytosol)
   Genes: 1590_._331_._peg_._676

15. Octanoyl-[acyl-carrier protein]:malonyl-CoA C-acyltransferase(decarboxylating, oxoacyl- and enoyl-reducing) (rxn05325_c), EC 1.3.1.9, 2.3.1.86
   NADH + H+ + (2E)-Octenoyl-[acp] => NAD + Octanoyl-ACP  (cytosol)
   Genes: 1590_._331_._peg_._676

16. Hexadecanoyl-[acyl-carrier protein]:malonyl-CoA C-acyltransferase(decarboxylating, oxoacyl- and enoyl-reducing) (rxn05328_c), EC 1.3.1.9, 2.3.1.86
   NADH + H+ + (2E)-Hexadecenoyl-[acp] => NAD + hexadecanoyl-acp  (cytosol)
   Genes: 1590_._331_._peg_._676

17. Tetradecanoyl-[acyl-carrier protein]:malonyl-CoA C-acyltransferase(decarboxylating, oxoacyl- and enoyl-reducing) (rxn05323_c), EC 1.3.1.9, 2.3.1.86
   NADH + 2 H+ + (2E)-Tetradecenoyl-[acp] => NAD + Myristoyl-ACP  (cytosol)
   Genes: 1590_._331_._peg_._676

18. Hexanoyl-[acyl-carrier protein]:malonyl-CoA C-acyltransferase(decarboxylating, oxoacyl- and enoyl-reducing) (rxn05326_c), EC 1.3.1.9, 2.3.1.86
   NADH + H+ + (2E)-Hexenoyl-[acp] => NAD + Hexanoyl-ACP  (cytosol)
   Genes: 1590_._331_._peg_._676

Genes: 1590_._331_._peg_._1993, 1590_._331_._peg_._666, 1590_._331_._peg_._670, 1590_._331_._peg_._676, 1590_._331_._peg_._668